One subsystem of RPMI_8226 (SysBioChalmers/EnzymeConstrained_humanModels), a genome-scale metabolic model of Homo sapiens: 27 reactions and 17 genes.

1. HMR_1440, EC 1.1.1.34
   2 H+ + HMG-CoA + 2 NADPH → (R)-mevalonate + CoA + 2 NADP+  (cytosol)
   Genes: HMGCR
   Evidence: PMID 10698924, 11108725, 12454262, 3745272, 3883347

2. HMR_1445, EC 2.7.1.36
   (R)-mevalonate + ATP → (R)-5-phosphomevalonate + ADP + H+  (cytosol)
   Genes: MVK
   Evidence: PMID 1377680, 14730012, 11108725, 11111075, 12121718, 17180682, 7904598

3. HMR_1448, EC 2.7.4.2
   (R)-5-diphosphomevalonate + ADP ⇌ (R)-5-phosphomevalonate + ATP  (cytosol)
   Genes: PMVK
   Evidence: PMID 16519518, 14729858, 10191291, 11108725, 12121718, 17180682, 8663599

4. HMR_1454, EC 5.3.3.2
   isopentenyl-pPP → dimethylallyl-PP  (cytosol)
   Genes: IDI1
   Evidence: PMID 8806705, 11108725, 12121718, 17180682

5. Farnesyl-Diphosphate:Farnesyl-Diphosphate Farnesyltransferase, EC 2.5.1.21
   PPi + presqualene-PP ⇌ 2 farnesyl-PP  (cytosol)
   Genes: FDFT1
   Evidence: PMID 10896663, 11108725, 1527001, 17180682, 7864626, 8509416

6. Presqualene-Diphosphate Diphosphate-Lyase (Reducing, Squalene-Forming), EC 2.5.1.21
   H+ + NADPH + presqualene-PP → NADP+ + PPi + squalene  (cytosol)
   Genes: FDFT1
   Evidence: PMID 10896663, 10449533, 1527001, 7864626, 8509416

7. HMR_1470, EC 1.14.13.132
   H+ + NADPH + O2 + squalene → H2O + NADP+ + squalene 2,3-oxide  (cytosol)
   Genes: SQLE
   Evidence: PMID 10666321, 10484604, 11108725, 7946524, 8993542

8. HMR_1473, EC 5.4.99.7
   squalene 2,3-oxide → lanosterol  (cytosol)
   Genes: LSS
   Evidence: PMID 8593458, 5918048, 10484604, 11108725, 7639730, 7946524, 8993542

9. Sterol 14Alpha-Demethylase, EC 1.14.13.70
   H+ + lanosterol + NADPH + O2 → 4,4-dimethyl-14alpha-hydroxymethyl-5alpha-cholesta-8,24-dien-3beta-ol + H2O + NADP+  (cytosol)
   Genes: CYP51A1

10. Sterol 14Alpha-Demethylase, EC 1.14.13.70
   4,4-dimethyl-14alpha-hydroxymethyl-5alpha-cholesta-8,24-dien-3beta-ol + H+ + NADPH + O2 → 4,4-dimethyl-14alpha-formyl-5alpha-cholesta-8,24-dien-3beta-ol + 2 H2O + NADP+  (cytosol)
   Genes: CYP51A1

11. Sterol 14Alpha-Demethylase, EC 1.14.13.70
   4,4-dimethyl-14alpha-formyl-5alpha-cholesta-8,24-dien-3beta-ol + NADPH + O2 → 4,4-dimethyl-5alpha-cholesta-8,14,24-trien-3beta-ol + formate + H2O + NADP+  (cytosol)
   Genes: CYP51A1
   Evidence: PMID 11111101

12. HMR_1484, EC 1.3.1.70
   4,4-dimethyl-5alpha-cholesta-8,14,24-trien-3beta-ol + H+ + NADPH → 14-demethyllanosterol + NADP+  (cytosol)
   Genes: LBR or TM7SF2
   Evidence: PMID 16784888, 11969204, 7946524

13. Methylsterol Monooxygenase, EC 1.14.13.72
   14-demethyllanosterol + H+ + NADPH + O2 → 4alpha-hydroxymethyl-4beta-methyl-5alpha-cholesta-8,24-dien-3beta-ol + H2O + NADP+  (cytosol)
   Genes: MSMO1

14. Methylsterol Monooxygenase, EC 1.14.13.72
   4alpha-hydroxymethyl-4beta-methyl-5alpha-cholesta-8,24-dien-3beta-ol + H+ + NADPH + O2 → 4alpha-formyl-4beta-methyl-5alpha-cholesta-8,24-dien-3beta-ol + 2 H2O + NADP+  (cytosol)
   Genes: MSMO1

15. Methylsterol Monooxygenase, EC 1.14.13.72
   4alpha-formyl-4beta-methyl-5alpha-cholesta-8,24-dien-3beta-ol + H+ + NADPH + O2 → 4alpha-carboxy-4beta-methyl-5alpha-cholesta-8,24-dien-3beta-ol + H2O + NADP+  (cytosol)
   Genes: MSMO1

16. 3Beta-Hydroxysteroid-4Alpha-Carboxylate 3-Dehydrogenase (Decarboxylating), EC 1.1.1.170
   4alpha-carboxy-4beta-methyl-5alpha-cholesta-8,24-dien-3beta-ol + NADP+ → 3-keto-4-methylzymosterol + CO2 + H+ + NADPH  (cytosol)
   Genes: NSDHL
   Evidence: PMID 10369263, 11969204, 12837764, 14506130, 7946524

17. 3Beta-Hydroxysteroid 3-Dehydrogenase, EC 1.1.1.270
   3-keto-4-methylzymosterol + 3 H+ + NADP+ ⇌ 4alpha-methylzymosterol + NADPH  (cytosol)
   Genes: HSD17B7
   Evidence: PMID 11969204, 10544267, 12732193, 12829805

18. Methylsterol Monooxygenase, EC 1.14.13.72
   4alpha-methylzymosterol + H+ + NADPH + O2 → 4alpha-hydroxymethyl-5alpha-cholesta-8,24-dien-3beta-ol + H2O + NADP+  (cytosol)
   Genes: MSMO1

19. Methylsterol Monooxygenase, EC 1.14.13.72
   4alpha-hydroxymethyl-5alpha-cholesta-8,24-dien-3beta-ol + H+ + NADPH + O2 → 4alpha-formyl-5alpha-cholesta-8,24-dien-3beta-ol + 2 H2O + NADP+  (cytosol)
   Genes: MSMO1

20. Methylsterol Monooxygenase, EC 1.14.13.72
   4alpha-formyl-5alpha-cholesta-8,24-dien-3beta-ol + H+ + NADPH + O2 → 4alpha-carboxy-5alpha-cholesta-8,24-dien-3beta-ol + H2O + NADP+  (cytosol)
   Genes: MSMO1

21. 3Beta-Hydroxysteroid-4Alpha-Carboxylate 3-Dehydrogenase (Decarboxylating), EC 1.1.1.170
   4alpha-carboxy-5alpha-cholesta-8,24-dien-3beta-ol + NADP+ → 5alpha-cholesta-8,24-dien-3-one + CO2 + H+ + NADPH  (cytosol)
   Genes: NSDHL
   Evidence: PMID 14506130

22. 3Beta-Hydroxysteroid 3-Dehydrogenase, EC 1.1.1.270
   5alpha-cholesta-8,24-dien-3-one + H+ + NADPH → NADP+ + zymosterol  (cytosol)
   Genes: HSD17B7
   Evidence: PMID 11969204

23. HMR_1512, EC 5.3.3.5
   zymosterol → 5alpha-cholesta-7,24-dien-3beta-ol  (cytosol)
   Genes: EBP
   Evidence: PMID 10391218, 10391219, 12133002, 2422166, 7946524

24. HMR 1516, EC 1.14.21.6
   5alpha-cholesta-7,24-dien-3beta-ol + H+ + NADPH + O2 → 7-dehydrodesmosterol + 2 H2O + NADP+  (cytosol)
   Genes: SC5D
   Evidence: PMID 12189593, 12812989, 11969204

25. HMR_1519, EC 1.3.1.21
   7-dehydrodesmosterol + H+ + NADPH → desmosterol + NADP+  (cytosol)
   Genes: DHCR7
   Evidence: PMID 9465114, 15670717, 11111101

26. HMR_1526, EC 1.3.1.72
   desmosterol + H+ + NADPH → cholesterol + NADP+  (cytosol)
   Genes: DHCR24
   Evidence: PMID 11519011, 15670717, 7946524, 9465114

27. HMR_1496, EC 1.1.1.170
   4alpha-carboxy-4beta-methyl-5alpha-cholesta-8,24-dien-3beta-ol + NAD+ → 3-keto-4-methylzymosterol + CO2 + H+ + NADH  (cytosol)
   Genes: NSDHL
   Evidence: PMID 14506130, 10369263, 11969204, 12837764, 7946524

Genes: HMGCR, MVK, PMVK, IDI1, FDFT1, SQLE, LSS, CYP51A1, LBR, TM7SF2, MSMO1, NSDHL, HSD17B7, EBP, SC5D, DHCR7, DHCR24

Subsystem: Cholesterol biosynthesis 1 (Bloch pathway)